Aminoacyl-tRNA biosynthesis - Limosilactobacillus fermentum IFO 3956
KEGG pathway lfe00970
Organism: Limosilactobacillus fermentum IFO 3956 (Prokaryotes > Bacteria > Bacilli > Limosilactobacillus)
Projected from a reference pathway through KEGG orthologs, so not all of it need apply to this organism.
Class: Genetic Information Processing > Translation

## Reactions
* L-Tyrosine => L-Tyrosyl-tRNA(Tyr). ATP + L-Tyrosine + tRNA(Tyr) <=> AMP + Diphosphate + L-Tyrosyl-tRNA(Tyr) (R02918, EC 6.1.1.1). Catalysed by tyrosyl-tRNA synthetase: LAF_0068.
* L-Alanine => L-Alanyl-tRNA. ATP + L-Alanine + tRNA(Ala) <=> AMP + Diphosphate + L-Alanyl-tRNA (R03038, EC 6.1.1.7). Catalysed by alanyl-tRNA synthetase: LAF_0521.
* L-Arginine => L-Arginyl-tRNA(Arg). ATP + L-Arginine + tRNA(Arg) <=> AMP + Diphosphate + L-Arginyl-tRNA(Arg) (R03646, EC 6.1.1.19). Catalysed by arginyl-tRNA synthetase: LAF_1333.
* L-Asparagine => L-Asparaginyl-tRNA(Asn). ATP + L-Asparagine + tRNA(Asn) <=> AMP + Diphosphate + L-Asparaginyl-tRNA(Asn) (R03648, EC 6.1.1.22). Catalysed by asparaginyl-tRNA synthetase: LAF_1189.
* L-Asparaginyl-tRNA(Asn) => L-Aspartyl-tRNA(Asn). L-Asparaginyl-tRNA(Asn) + L-Glutamate + Orthophosphate + ADP <=> L-Aspartyl-tRNA(Asn) + L-Glutamine + ATP + H2O (R04212, EC 6.3.5.6). Catalysed by aspartyl-tRNA(Asn)/glutamyl-tRNA(Gln) amidotransferase subunit A: LAF_1472; aspartyl-tRNA(Asn)/glutamyl-tRNA(Gln) amidotransferase subunit B: LAF_1471; aspartyl-tRNA(Asn)/glutamyl-tRNA(Gln) amidotransferase subunit C: LAF_1473.
* L-Cysteine => L-Cysteinyl-tRNA(Cys). ATP + L-Cysteine + tRNA(Cys) <=> AMP + Diphosphate + L-Cysteinyl-tRNA(Cys) (R03650, EC 6.1.1.16). Catalysed by cysteinyl-tRNA synthetase: LAF_0261.
* L-Glutamate => L-Glutamyl-tRNA(Gln). ATP + L-Glutamate + tRNA(Gln) <=> AMP + Diphosphate + L-Glutamyl-tRNA(Gln) (R03651, EC 6.1.1.24). Catalysed by nondiscriminating glutamyl-tRNA synthetase: LAF_0259.
* Glutaminyl-tRNA => L-Glutamyl-tRNA(Gln). Glutaminyl-tRNA + L-Glutamate + Orthophosphate + ADP <=> L-Glutamyl-tRNA(Gln) + L-Glutamine + ATP + H2O (R03905, EC 6.3.5.7). Catalysed by aspartyl-tRNA(Asn)/glutamyl-tRNA(Gln) amidotransferase subunit A: LAF_1472; aspartyl-tRNA(Asn)/glutamyl-tRNA(Gln) amidotransferase subunit B: LAF_1471; aspartyl-tRNA(Asn)/glutamyl-tRNA(Gln) amidotransferase subunit C: LAF_1473.
* Glycine => Glycyl-tRNA(Gly). ATP + Glycine + tRNA(Gly) <=> AMP + Diphosphate + Glycyl-tRNA(Gly) (R03654, EC 6.1.1.14). Catalysed by glycyl-tRNA synthetase alpha chain: LAF_0842; glycyl-tRNA synthetase beta chain: LAF_0843.
* L-Histidine => L-Histidyl-tRNA(His). ATP + L-Histidine + tRNA(His) <=> AMP + Diphosphate + L-Histidyl-tRNA(His) (R03655, EC 6.1.1.21). Catalysed by histidyl-tRNA synthetase: LAF_0832.
* L-Isoleucine => L-Isoleucyl-tRNA(Ile). ATP + L-Isoleucine + tRNA(Ile) <=> AMP + Diphosphate + L-Isoleucyl-tRNA(Ile) (R03656, EC 6.1.1.5). Catalysed by isoleucyl-tRNA synthetase: LAF_0582.
* L-Leucine => L-Leucyl-tRNA. ATP + L-Leucine + tRNA(Leu) <=> AMP + Diphosphate + L-Leucyl-tRNA (R03657, EC 6.1.1.4). Catalysed by leucyl-tRNA synthetase: LAF_1354.
* L-Lysine => L-Lysyl-tRNA. ATP + L-Lysine + tRNA(Lys) <=> AMP + Diphosphate + L-Lysyl-tRNA (R03658, EC 6.1.1.6). Catalysed by lysyl-tRNA synthetase, class II: LAF_0224.
* L-Methionine => L-Methionyl-tRNA. ATP + L-Methionine + tRNA(Met) <=> AMP + Diphosphate + L-Methionyl-tRNA (R03659, EC 6.1.1.10). Catalysed by methionyl-tRNA synthetase: LAF_0186.
* L-Methionyl-tRNA + 10-Formyltetrahydrofolate <=> Tetrahydrofolate + N-Formylmethionyl-tRNA (R03940, EC 2.1.2.9). Catalysed by methionyl-tRNA formyltransferase: LAF_1251.
* L-Phenylalanine => L-Phenylalanyl-tRNA(Phe). ATP + L-Phenylalanine + tRNA(Phe) <=> AMP + Diphosphate + L-Phenylalanyl-tRNA(Phe) (R03660, EC 6.1.1.20). Catalysed by phenylalanyl-tRNA synthetase alpha chain: LAF_1289; phenylalanyl-tRNA synthetase beta chain: LAF_1288.
* L-Proline => L-Prolyl-tRNA(Pro). ATP + L-Proline + tRNA(Pro) <=> AMP + Diphosphate + L-Prolyl-tRNA(Pro) (R03661, EC 6.1.1.15). Catalysed by prolyl-tRNA synthetase: LAF_0721.
* L-Serine => L-Seryl-tRNA(Ser). ATP + L-Serine + tRNA(Ser) <=> AMP + Diphosphate + L-Seryl-tRNA(Ser) (R03662, EC 6.1.1.11). Catalysed by seryl-tRNA synthetase: LAF_0066.
* L-Threonine => L-Threonyl-tRNA(Thr). ATP + L-Threonine + tRNA(Thr) <=> AMP + Diphosphate + L-Threonyl-tRNA(Thr) (R03663, EC 6.1.1.3). Catalysed by threonyl-tRNA synthetase: LAF_1830.
* L-Tryptophan => L-Tryptophanyl-tRNA(Trp). ATP + L-Tryptophan + tRNA(Trp) <=> AMP + Diphosphate + L-Tryptophanyl-tRNA(Trp) (R03664, EC 6.1.1.2). Catalysed by tryptophanyl-tRNA synthetase: LAF_0067.
* L-Valine => L-Valyl-tRNA(Val). ATP + L-Valine + tRNA(Val) <=> AMP + Diphosphate + L-Valyl-tRNA(Val) (R03665, EC 6.1.1.9). Catalysed by valyl-tRNA synthetase: LAF_0497.
* L-Aspartate => L-Aspartyl-tRNA(Asp). tRNA(Asp) + L-Aspartate + ATP <=> L-Aspartyl-tRNA(Asp) + Diphosphate + AMP (R05577, EC 6.1.1.12). Catalysed by aspartyl-tRNA synthetase: LAF_0833.
* L-Glutamate => L-Glutamyl-tRNA(Glu). tRNA(Glu) + L-Glutamate + ATP <=> L-Glutamyl-tRNA(Glu) + Diphosphate + AMP (R05578, EC 6.1.1.24). Catalysed by nondiscriminating glutamyl-tRNA synthetase: LAF_0259.
* L-Serine => L-Seryl-tRNA(Sec). ATP + L-Serine + tRNA(Sec) <=> AMP + Diphosphate + L-Seryl-tRNA(Sec) (R08218, EC 6.1.1.11). Catalysed by seryl-tRNA synthetase: LAF_0066.

## Other genes on the map
* LAF_tRNA06: tRNA-Ala [K14218]
* LAF_tRNA46: tRNA-Ala [K14218]
* LAF_tRNA12: tRNA-Arg [K14219]
* LAF_tRNA21: tRNA-Arg [K14219]
* LAF_tRNA50: tRNA-Arg [K14219]
* LAF_tRNA36: tRNA-Arg [K14219]
* LAF_tRNA48: tRNA-Arg [K14219]
* LAF_tRNA07: tRNA-Asn [K14220]
* LAF_tRNA26: tRNA-Asp [K14221]
* LAF_tRNA32: tRNA-Asp [K14221]
* LAF_tRNA54: tRNA-Asp [K14221]
* LAF_tRNA39: tRNA-Cys [K14222]
* LAF_tRNA15: tRNA-Gln [K14223]
* LAF_tRNA10: tRNA-Gln [K14223]
* LAF_tRNA35: tRNA-Gln [K14223]
* LAF_tRNA45: tRNA-Glu [K14224]
* LAF_tRNA30: tRNA-Glu [K14224]
* LAF_tRNA02: tRNA-Glu [K14224]
* LAF_tRNA14: tRNA-Glu [K14224]
* LAF_tRNA28: tRNA-Gly [K14225]
* LAF_tRNA37: tRNA-Gly [K14225]
* LAF_tRNA19: tRNA-Gly [K14225]
* LAF_tRNA51: tRNA-Gly [K14225]
* LAF_tRNA40: tRNA-His [K14226]
* LAF_tRNA05: tRNA-Ile [K14227]
* LAF_tRNA47: tRNA-Ile [K14227]
* LAF_tRNA29: tRNA-Ile [K14227]
* LAF_tRNA20: tRNA-Leu [K14228]
* LAF_tRNA38: tRNA-Leu [K14228]
* LAF_tRNA13: tRNA-Leu [K14228]
* LAF_tRNA11: tRNA-Leu [K14228]
* LAF_tRNA34: tRNA-Leu [K14228]
* LAF_tRNA52: tRNA-Leu [K14228]
* LAF_tRNA17: tRNA-Lys [K14229]
* LAF_tRNA01: tRNA-Lys [K14229]
* LAF_tRNA23: tRNA-Met [K14230]
* LAF_tRNA25: tRNA-Met [K14230]
* LAF_tRNA31: tRNA-Met [K14230]
* LAF_tRNA24: tRNA-Met [K14230]
* LAF_tRNA27: tRNA-Phe [K14231]
* LAF_tRNA43: tRNA-Phe [K14231]
* LAF_tRNA49: tRNA-Pro [K14232]
* LAF_tRNA22: tRNA-Pro [K14232]
* LAF_tRNA33: tRNA-Ser [K14233]
* LAF_tRNA08: tRNA-Thr [K14234]
* LAF_tRNA18: tRNA-Thr [K14234]
* LAF_tRNA03: tRNA-Thr [K14234]
* LAF_tRNA04: tRNA-Thr [K14234]
* LAF_tRNA41: tRNA-Trp [K14235]
* LAF_tRNA09: tRNA-Tyr [K14236]
* LAF_tRNA42: tRNA-Tyr [K14236]
* LAF_tRNA16: tRNA-Val [K14237]
* LAF_tRNA53: tRNA-Val [K14237]
* LAF_tRNA44: tRNA-Val [K14237]

## Compounds on the reference map, across all species
L-Glutamate; Glycine; L-Alanine; L-Lysine; L-Aspartate; L-Arginine; L-Glutamine; L-Serine; L-Methionine; L-Tryptophan; L-Phenylalanine; L-Tyrosine; L-Cysteine; Tetrahydrofolate; L-Leucine; L-Histidine; L-Proline; L-Asparagine; L-Valine; L-Threonine; 10-Formyltetrahydrofolate; L-Isoleucine; L-Alanyl-tRNA; O-Phospho-L-serine; L-Lysyl-tRNA; L-Leucyl-tRNA; L-Arginyl-tRNA(Arg); Glutaminyl-tRNA; Glycyl-tRNA(Gly); L-Methionyl-tRNA; L-Seryl-tRNA(Ser); L-Valyl-tRNA(Val); L-Prolyl-tRNA(Pro); L-Tyrosyl-tRNA(Tyr); L-Aspartyl-tRNA(Asp); L-Glutamyl-tRNA(Glu); L-Histidyl-tRNA(His); L-Threonyl-tRNA(Thr); L-Cysteinyl-tRNA(Cys); L-Isoleucyl-tRNA(Ile); N-Formylmethionyl-tRNA; L-Asparaginyl-tRNA(Asn); L-Phenylalanyl-tRNA(Phe); L-Tryptophanyl-tRNA(Trp); L-Glutamyl-tRNA(Gln); L-Aspartyl-tRNA(Asn); L-Seryl-tRNA(Sec); L-Selenocysteinyl-tRNA(Sec); L-Pyrrolysine; O-Phosphoseryl-tRNA(Sec); O-Phosphoseryl-tRNA(Cys); L-Pyrrolysyl-tRNA(Pyl)

## Related pathways
* Alanine, aspartate and glutamate metabolism; Glycine, serine and threonine metabolism; Cysteine and methionine metabolism; Valine, leucine and isoleucine biosynthesis; Lysine biosynthesis; Arginine and proline metabolism; Histidine metabolism; Tryptophan metabolism; Phenylalanine, tyrosine and tryptophan biosynthesis
